Bacillus_subtilis_subsp._subtilis_str._168_SEED_model (yw595/SEED): Sialic Acid Metabolism
Organism: Bacillus subtilis subsp. subtilis str. 168
6 reactions and 5 genes.

1. Acetyl-CoA:D-glucosamine-1-phosphate N-acetyltransferase (rxn03638), EC 2.3.1.4
   Acetyl-CoA + D-Glucosamine1-phosphate => CoA + H+ + N-Acetyl-D-glucosamine1-phosphate  (cytosol)
   Genes: peg.50

2. UTP:N-acetyl-alpha-D-glucosamine-1-phosphate uridylyltransferase (rxn00293), EC 2.7.7.23
   UTP + N-Acetyl-D-glucosamine1-phosphate <=> PPi + UDP-N-acetylglucosamine  (cytosol)
   Genes: peg.50

3. UDP-N-acetyl-D-glucosamine 2-epimerase (rxn00297), EC 5.1.3.14
   UDP-N-acetylglucosamine <=> UDP-N-acetyl-D-mannosamine  (cytosol)
   Genes: peg.3572

4. N-Acetylneuraminate pyruvate-lyase (pyruvate-phosphorylating) (rxn01316), EC 2.5.1.56
   H2O + Phosphoenolpyruvate + N-Acetyl-D-mannosamine => Phosphate + H+ + Neu5Ac  (cytosol)
   Genes: peg.3792

5. CTP:N-acylneuraminate cytidylyltransferase (rxn00827), EC 2.7.7.43
   CTP + Neu5Ac => PPi + CMP-N-acetylneuraminate  (cytosol)
   Genes: peg.3790

6. D-Glucosamine 1-phosphate 1,6-phosphomutase (rxn01485), EC 5.4.2.2
   D-Glucosamine1-phosphate <=> D-Glucosamine phosphate  (cytosol)
   Genes: peg.177

Genes: peg.50, peg.3572, peg.3792, peg.177, peg.3790